Pentose phosphate pathway in an organism or community that the file does not name
Subsystem of SRR9275023.asm1 (Gibbons-Lab/2021_microbiome_course_data), a genome-scale metabolic model of an organism or community that the file does not name. It holds 14 reactions and 12 genes.
The model file names no subsystems; reactions are grouped by the subsystem or pathway that their identifiers have in BiGG, VMH, KEGG or MetaCyc, so a group may be only a fragment of its pathway.

reaction | equation | compartment | EC | gene rule | PMID
FBA3: Sedoheptulose 1,7-bisphosphate D-glyceraldehyde-3-phosphate-lyase | Sedoheptulose 1,7-bisphosphate ⇌ Dihydroxyacetone phosphate + D-Erythrose 4-phosphate | cytosol | 4.1.2.13 | k141_73_6 | -
TALA: Transaldolase | Glyceraldehyde 3-phosphate + Sedoheptulose 7-phosphate ⇌ D-Erythrose 4-phosphate + D-Fructose 6-phosphate | cytosol | 2.2.1.2 | k141_31_7 | -
TKT2: Transketolase | D-Erythrose 4-phosphate + D-Xylulose 5-phosphate ⇌ D-Fructose 6-phosphate + Glyceraldehyde 3-phosphate | cytosol | 2.2.1.1 | k141_31_6 | -
TKT1: Transketolase | Alpha-D-Ribose 5-phosphate + D-Xylulose 5-phosphate ⇌ Glyceraldehyde 3-phosphate + Sedoheptulose 7-phosphate | cytosol | 2.2.1.1 | k141_31_6 | -
G6PDH2r: Glucose 6-phosphate dehydrogenase | D-Glucose 6-phosphate + NADP+ ⇌ 6-phospho-D-glucono-1,5-lactone + H+ + NADPH | cytosol | 1.1.1.363, 1.1.1.49 | k141_73_99 | -
PGL: 6-phosphogluconolactonase | 6-phospho-D-glucono-1,5-lactone + H2O → 6-Phospho-D-gluconate + H+ | cytosol | 3.1.1.31 | k141_55_46 or k141_73_97 or k141_73_99 | -
EDD: 6-phosphogluconate dehydratase | 6-Phospho-D-gluconate → 2-Dehydro-3-deoxy-D-gluconate 6-phosphate + H2O | cytosol | 4.2.1.12 | k141_57_34 | -
EDA: 2-dehydro-3-deoxy-phosphogluconate aldolase | 2-Dehydro-3-deoxy-D-gluconate 6-phosphate → Glyceraldehyde 3-phosphate + Pyruvate | cytosol | 4.1.2.14, 4.1.2.55 | - | -
GND: Phosphogluconate dehydrogenase | 6-Phospho-D-gluconate + NADP+ → CO2 + NADPH + D-Ribulose 5-phosphate | cytosol | 1.1.1.351, 1.1.1.44 | k141_73_96 | -
RPE: Ribulose 5-phosphate 3-epimerase | D-Ribulose 5-phosphate ⇌ D-Xylulose 5-phosphate | cytosol | 5.1.3.1 | k141_58_89 | -
PKETX: Phosphoketolase (xylulose-5-phosphate utilizing) | Phosphate + D-Xylulose 5-phosphate → Acetyl phosphate + Glyceraldehyde 3-phosphate + H2O | cytosol | - | k141_44_26 | -
RPI: Ribose-5-phosphate isomerase | Alpha-D-Ribose 5-phosphate ⇌ D-Ribulose 5-phosphate | cytosol | 5.3.1.6 | k141_70_6 | -
G6PI: Glucose 6 phosphate isomerase | D-Glucose 6-phosphate ⇌ Beta D glucose 6 phosphate | cytosol | 5.1.3.15, 5.3.1.9 | k141_41_34 | -
G6PBDH: Beta-D-Glucose-6-phosphate NADP+ 1-oxoreductase | Beta D glucose 6 phosphate + NADP+ → 6-phospho-D-glucono-1,5-lactone + H+ + NADPH | cytosol | 1.1.1.363, 1.1.1.49 | k141_73_99 | -

Genes: k141_57_34, k141_73_6, k141_73_99, k141_41_34, k141_73_96, k141_55_46, k141_73_97, k141_44_26, k141_58_89, k141_70_6, k141_31_7, k141_31_6